One subsystem of EMBL GEMs Helicobacter pullorum MIT 98 5489, a genome-scale metabolic model of Helicobacter pullorum MIT 98 5489: 13 reactions and 8 genes.
The model file names no subsystems; reactions are grouped by the subsystem or pathway that their identifiers have in BiGG, VMH, KEGG or MetaCyc, so a group may be only a fragment of its pathway.

- L-Cystathionine + H2O -> L-Homocysteine + Ammonium + Pyruvate in the cytosol. Cystathionine b-lyase (EC 4.4.1.8), encoded by EL247_RS06855 [WP_005022662_1].
- S-Adenosyl-L-methionine + L-Homocysteine -> S-Adenosyl-L-homocysteine + H+ + L-Methionine in the cytosol. Homocysteine S-methyltransferase (EC 2.1.1.10), encoded by WP_005023173.1.
- S-Adenosyl-L-homocysteine + H2O -> Adenine + S-Ribosyl-L-homocysteine in the cytosol. S-adenosylhomocysteine nucleosidase (EC 3.2.2.9), encoded by EL247_RS00585 [WP_005021879_1].
- S-Ribosyl-L-homocysteine -> 4,5-dihydroxy-2,3-pentanedione + L-Homocysteine in the cytosol. S-ribosylhomocysteine cleavage enzyme (EC 4.4.1.21), encoded by WP_005022597.1.
- 4,5-dihydroxy-2,3-pentanedione -> H2O + 4-hydroxy-5-methyl-3(2H)-furanone in the cytosol. 4,5-dihydroxy-2,3-pentanedione cyclization (spontaneous), spontaneous (no gene).
- 5-Methyltetrahydrofolate + L-Homocysteine -> H+ + L-Methionine + 5,6,7,8-Tetrahydrofolate in the cytosol. Methionine synthase (EC 2.1.1.13), encoded by WP_040499555.1.
- ATP + H2O + L-Methionine -> S-Adenosyl-L-methionine + Phosphate + Diphosphate in the cytosol. Methionine adenosyltransferase (EC 2.5.1.6), encoded by WP_005021529.1.
- Hydrogen peroxide + L-Methionine -> H2O + L-methionine-R-sulfoxide in the cytosol. Methionine oxidation 2 (spontaneous), spontaneous (no gene).
- L-methionine-R-sulfoxide + Reduced thioredoxin -> H2O + L-Methionine + Oxidized thioredoxin in the cytosol. L-methionine-R-sulfoxide reductase (EC 1.8.4.14), encoded by WP_005020775.1.
- Acetyl-CoA + L-Homoserine <-> Coenzyme A + O Acetyl L homoserine in the cytosol. Homoserine O trans acetylase (EC 2.3.1.31), encoded by WP_005022661.1 or EL247_RS06855 [WP_005022662_1].
- Hydrogen sulfide + O Acetyl L homoserine -> Acetate + H+ + L-Homocysteine in the cytosol. O acetylhomoserine  thiol  lyase (EC 2.5.1.49), encoded by EL247_RS06855 [WP_005022662_1].
- L-Homoserine + Succinyl-CoA -> Coenzyme A + O-Succinyl-L-homoserine in the cytosol. Homoserine O-succinyltransferase (EC 2.3.1.46), encoded by WP_005022661.1.
- Hydrogen sulfide + O-Succinyl-L-homoserine -> H+ + L-Homocysteine + Succinate in the cytosol. O-succinylhomoserine lyase (H2S) (EC 2.5.1.48), encoded by EL247_RS06855 [WP_005022662_1].

Subsystem: Methionine Metabolism